One subsystem of MegaModel for ASV00362;seqs=60408;samples=206 from 1 members (ModelSEED/MicrobiomeNotebooks), a genome-scale metabolic model of an organism or community that the file does not name: 8 reactions and 8 genes.
The model file names no subsystems; reactions are grouped by the subsystem or pathway that their identifiers have in BiGG, VMH, KEGG or MetaCyc, so a group may be only a fragment of its pathway.

- 7,8-Dihydrofolate + NADP+ <-> Folate + NADPH in the cytosol. dihydrofolate reductase (EC 1.5.1.3), encoded by Guyana_massiliensis_LF_3.RAST.CDS.798 or Guyana_massiliensis_LF_3.RAST.CDS.2634.
- ATP + L-glutamate + 5,6,7,8-Tetrahydrofolate -> Tetrahydrofolyl-[Glu](2) + ADP + H+ + phosphate in the cytosol. TetrahydrofolateL-glutamate gamma-ligase (ADP-forming) (EC 6.3.2.17), encoded by (Guyana_massiliensis_LF_3.RAST.CDS.2167 or Guyana_massiliensis_LF_3.RAST.CDS.2338) and (Guyana_massiliensis_LF_3.RAST.CDS.2167 or Guyana_massiliensis_LF_3.RAST.CDS.2338).
- 5-formyltetrahydrofolate(2-) + ATP -> 5,10-Methenyltetrahydrofolate + ADP + phosphate in the cytosol. 5-Formethyltetrahydrofolate Cyclo-Ligase (EC 6.3.3.2), encoded by Guyana_massiliensis_LF_3.RAST.CDS.440.
- H2O + 5,10-Methenyltetrahydrofolate <-> 10-Formyltetrahydrofolate + H+ in the cytosol. Methenyltetrahydrofolate Cyclohydrolase (EC 3.5.4.9), encoded by Guyana_massiliensis_LF_3.RAST.CDS.1605 or (Guyana_massiliensis_LF_3.RAST.CDS.2587 and Guyana_massiliensis_LF_3.RAST.CDS.2587).
- 10-Formyltetrahydrofolate + ATP + 4 L-glutamate -> 10-formyltetrahydrofolate-[Glu](5) + ADP + 3 H2O + H+ + phosphate in the cytosol. Folylpolyglutamate Synthetase (10Fthf) (EC 6.3.2.17), encoded by (Guyana_massiliensis_LF_3.RAST.CDS.2167 or Guyana_massiliensis_LF_3.RAST.CDS.2338) and (Guyana_massiliensis_LF_3.RAST.CDS.2338 or Guyana_massiliensis_LF_3.RAST.CDS.2167).
- 5,10-Methylenetetrahydrofolate + NADP+ <-> 5,10-Methenyltetrahydrofolate + NADPH in the cytosol. Methylenetetrahydrofolate Dehydrogenase (NADP) (EC 1.5.1.5), encoded by Guyana_massiliensis_LF_3.RAST.CDS.2587 and Guyana_massiliensis_LF_3.RAST.CDS.2587.
- ATP + Formate + 5,6,7,8-Tetrahydrofolate -> 10-Formyltetrahydrofolate + ADP + phosphate in the cytosol. Formate-Tetrahydrofolate Ligase (EC 6.3.2.17), encoded by Guyana_massiliensis_LF_3.RAST.CDS.1605.
- 5-Methyltetrahydrofolate + NADP+ <-> 2 H+ + 5,10-Methylenetetrahydrofolate + NADPH in the cytosol. methylenetetrahydrofolate reductase NADPH2 (EC 1.5.1.20), encoded by Guyana_massiliensis_LF_3.RAST.CDS.1859.

Subsystem: Folate Metabolism